One subsystem of 29347.0 (lanl/friendlyNets), a genome-scale metabolic model of [Clostridium] scindens: 12 reactions and 10 genes.
The model file names no subsystems; reactions are grouped by the subsystem or pathway that their identifiers have in BiGG, VMH, KEGG or MetaCyc, so a group may be only a fragment of its pathway.

1. ATP:pantothenate 4'-phosphotransferase, EC 2.7.1.33
   PAN + ATP → ADP + H+ + 4-phosphopantothenate  (cytosol)
   Genes: QYX26829.1

2. (R)-4'-Phosphopantothenate:L-cysteine ligase, EC 6.3.2.5
   CTP + L-Cysteine + 4-phosphopantothenate → (R)-4'-Phosphopantothenoyl-L-cysteine + PPi + CMP + 2 H+  (cytosol)
   Genes: QYX28127.1

3. N-[(R)-4'-Phosphopantothenoyl]-L-cysteine carboxy-lyase, EC 4.1.1.36
   H+ + (R)-4'-Phosphopantothenoyl-L-cysteine → CO2 + Phosphopantetheine  (cytosol)
   Genes: QYX28127.1

4. ATP:pantetheine-4'-phosphate adenylyltransferase, EC 2.7.7.3
   Phosphopantetheine + ATP → PPi + Dephospho-CoA  (cytosol)
   Genes: QYX25439.1

5. ATP:dephospho-CoA 3'-phosphotransferase, EC 2.7.1.24
   Dephospho-CoA + ATP → ADP + CoA + H+  (cytosol)
   Genes: QYX28743.1

6. (R)-4'-Phosphopantothenate:L-cysteine ligase, EC 6.3.2.5, 6.3.2.51
   ATP + L-Cysteine + 4-phosphopantothenate → PPi + AMP + 2 H+ + (R)-4'-Phosphopantothenoyl-L-cysteine  (cytosol)
   Genes: QYX28127.1

7. ATP:pantothenate 4'-phosphotransferase, EC 2.7.1.33
   N-Pantothenoylcysteine + ATP → ADP + H+ + (R)-4'-Phosphopantothenoyl-L-cysteine  (cytosol)
   Genes: QYX26829.1

8. (R)-Pantoate:NADP+ 2-oxidoreductase, EC 1.1.1.169
   Pantoate + NADP ⇌ 2-Dehydropantoate + NADPH + H+  (cytosol)
   Genes: QYX26570.1 or QYX25485.1

9. ATP:pantothenate 4'-phosphotransferase, EC 2.7.1.33, 2.7.1.34
   Pantetheine + ATP → ADP + H+ + Phosphopantetheine  (cytosol)
   Genes: QYX26829.1

10. 2,3-Dihydroxy-3-methylbutanoate:NADP+ oxidoreductase (isomerizing), EC 1.1.1.86
   ALCTT + NADPH + H+ ⇌ NADP + 2,3-Dihydroxy-isovalerate  (cytosol)
   Genes: QYX26570.1 or QYX25505.1

11. 2,3-Dihydroxy-3-methylbutanoate hydro-lyase, EC 4.2.1.9
   2,3-Dihydroxy-isovalerate → 3-Methyl-2-oxobutanoate + H2O  (cytosol)
   Genes: QYX28659.1 or QYX26375.1 or QYX27815.1

12. CoA:apo-[acyl-carrier-protein] pantetheinephosphotransferase, EC 2.7.8.-, 2.7.8.7
   CoA + apo-ACP → Adenosine 3-5-bisphosphate + ACP  (cytosol)

Subsystem: Pantothenate and CoA biosynthesis